KBase model GCF_000024285.1: Sulfur metabolism
Organism: Alicyclobacillus acidocaldarius subsp. acidocaldarius DSM 446
4 reactions and 4 genes.
The model file names no subsystems; reactions are grouped by the subsystem or pathway that their identifiers have in BiGG, VMH, KEGG or MetaCyc, so a group may be only a fragment of its pathway.

1. AMP,sulfite:thioredoxin-disulfide oxidoreductase(adenosine-5'-phosphosulfate-forming) (rxn05256_c0), EC 1.8.4.10
   APS + trdrd → AMP + H+ + Sulfite + trdox  (cytosol)
   Genes: AACI_RS11980

2. hydrogen-sulfide:NADP+ oxidoreductase (rxn00623_c0), EC 1.8.1.2, 1.8.2.2
   3 H2O + 3 NADP + H2S ⇌ 3 NADPH + 3 H+ + Sulfite  (cytosol)
   Genes: AACI_RS11680 and AACI_RS11975

3. adenosine 3',5'-bisphosphate,sulfite:oxidized-thioredoxin oxidoreductase (3'-phosphoadenosine-5'-phosphosulfate -forming) (rxn05239_c0), EC 1.8.4.8
   3-phosphoadenylylsulfate + trdrd → Adenosine 3-5-bisphosphate + H+ + Sulfite + trdox  (cytosol)
   Genes: AACI_RS11980

4. FMNH2-dependent monooxygenase (methanesulfonate) (rxn08468_c0), EC 1.14.14.34
   O2 + FMNH2 + methanesulfonate → H2O + FMN + Formaldehyde + H+ + Sulfite  (cytosol)
   Genes: AACI_RS14115